AGORA2 Escherichia coli KTE21: Ascorbate and aldarate metabolism
Organism: Escherichia coli KTE21
8 reactions and 10 genes.

- 2-Dehydro-3-deoxy-L-pentonate => 2,5-Dioxopentanoate + Water in the cytosol. 2-Dehydro-3-deoxy-L-arabinonate hydro-lyase (EC 4.2.1.43), encoded by WE9_RS20950 or WP_000048190.1.
- L-ascorbate-6-phosphate + Water => 3-keto-L-gulonate-6-phosphate + proton in the cytosol. L-ascorbate 6-phosphate lactonase (EC 3.1.1.-), encoded by WE9_RS07150.
- D-Galactarate => 5-Dehydro-4-deoxy-D-glucarate + Water in the cytosol. galactarate dehydratase (EC 4.2.1.42), encoded by WE9_RS15345 or (WE9_RS21010 or WP_000699453.1).
- 5-Dehydro-4-deoxy-D-glucarate => 2-Hydroxy-3-oxopropanoate + Pyruvate in the cytosol. 5-dehydro-4-deoxyglucarate aldolase (EC 4.1.2.20), encoded by WE9_RS15355.
- 2-Hydroxy-3-oxopropanoate + Pyruvate <=> 2-Dehydro-3-deoxy-D-glucarate in the cytosol. 2-dehydro-3-deoxyglucarate aldolase (EC 4.1.2.20), encoded by WE9_RS15355.
- D-glucarate(2-) => 5-Dehydro-4-deoxy-D-glucarate + Water in the cytosol. glucarate dehydratase (EC 4.2.1.40), encoded by WP_000098243.1 or WE9_RS17635.
- D-glucarate(2-) => 2-Dehydro-3-deoxy-D-glucarate + Water in the cytosol. D-glucarate hydro-lyase (EC 4.2.1.40), encoded by WE9_RS17635 or WP_000098243.1.
- L-gulono-1,4-lactone + Water <=> L-gulonate + proton in the cytosol. L-Gulono-1,4-lactone lactonohydrolase, encoded by WP_000635534.1.